Reactions with no subsystem in Actinomyces urogenitalis
Subsystem of 103621.21 (emmamglass/ProbioticsAndWomensHealth), a genome-scale metabolic model of Actinomyces urogenitalis. It holds 90 reactions and 94 genes.
The model names genes by KEGG entries, such as avc:NCTC10951_00363. These are probably homologs, not this organism's own genes.

1. Melibiose Galactohydrolase (Glc-A) (rxn34775_c)
   H2O + Melibiose <=> Galactose + ALPHA-D-GLUCOSE  (cytosol)
   Genes: avc:NCTC10951_00363 or ard:AXF14_00895

2. B-Galactosidase (rxn29965_c), EC 3.2.1.108, 3.2.1.23
   D-Glucose + Galactose => LACT + H2O  (cytosol)
   Genes: ttj:TTHB032 or tez:BKM78_09170 or ahw:NCTC11636_01168 or ahw:NCTC11636_00104

3. GDP-mannose:GlcA-beta-(1->2)-D-Man-alpha-(1->3)-D-Glc-beta-(1->4)-D-Glc-alpha-1-diphospho-ditrans,octacis-undecaprenol 4-beta-mannosyltransferase (rxn16582_c), EC 2.4.1.251
   GDP-mannose + D-GlcA-beta-(1->2)-D-Man-alpha-(1->3)-D-Glc-beta-(1->4)-D-Glc-alpha-1-diphospho-ditrans,octacis-undecaprenol <=> D-Man-beta-(1,4)- GlcA-beta-(1,2)-D-Man-alpha-(1,3)-D-Glc-beta-(1,4)-Glc-alpha-1-diphosphoundecaprenol + GDP  (cytosol)
   Genes: mik:FOE78_04005

4. 6-Phospho-Beta-D-Glucosyl-(1->4)-D-Glucose 6-Phosphoglucohydrolase (rxn15078_c), EC 3.2.1.86
   cellobiose 6-phoshate + H2O <=> beta-D-Glucose + beta-D-Glucose 6-phosphate  (cytosol)
   Genes: ard:AXF14_09395

5. Pled (rxn26310_c), EC 2.7.7.65
   2 GTP <=> cdiGMP + 2 PPi + 2 H+  (cytosol)
   Genes: gba:J421_2715 or din:Selin_2550 or msd:MYSTI_01652 or bsed:DN745_08300 or tjr:TherJR_1765 or asoc:CB4_03438 or pace:A6070_10080 or deu:DBW_1368 or mbu:Mbur_1899 or jaz:YQ44_17620 or paco:AACT_2886

6. Cyanoglycoside glucohydrolase (rxn32425_c), EC 3.2.1.21
   Cyanoglycoside + H2O <=> Cyanohydrin + D-Glucose  (cytosol)
   Genes: now:GBF35_11770 or mfol:DXT68_14260 or ard:AXF14_09230 or noa:BKM31_32915 or acq:AM609_12760 or actz:CWT12_09785

7. Nitrite:(acceptor) oxidoreductase (rxn14173_c), EC 1.7.99.4
   Nitrite + 2 Cytochrome c3+ + H2O <=> 2 Cytochrome c2+ + Nitrate + 3 H+  (cytosol)
   Genes: ard:AXF14_01315 or actz:CWT12_04030 or ard:AXF14_01320 or mtu:Rv1736c

8. Nitric Oxide,Nad(P)H:Oxygen Oxidoreductase (rxn20769_c), EC 1.14.12.17
   NADH-P-OR-NOP + 2 O2 + 2 NO <=> NAD(P)+ + H+ + 2 Nitrate  (cytosol)

9. 4-Aminobenzoate Hydroxylase (rxn18920_c), EC 1.14.13.27
   O2 + 2 H+ + ABEE + NADH-P-OR-NOP <=> H2O + CO2 + p-Aminophenol + NAD(P)+  (cytosol)

10. R05659 (rxn15544_c)
   2-Inosose => D-2,3-Diketo 4-deoxy-epi-inositol + H2O  (cytosol)
   Genes: aalg:AREALGSMS7_04003 or ahw:NCTC11636_01026 or avc:NCTC10951_00068

11. dTDPglucose 4-epimerase (rxn32605_c), EC 5.1.3.2
   dTDPglucose <=> dTDP-galactose  (cytosol)
   Genes: ane:AN27039_1717 or taz:TREAZ_1406 or mpo:Mpop_0774

12. (FeFe)-hydrogenase (rxn35454_c), EC 1.12.7.2, 1.12.99.-
   2 H+ + 2 Reducedferredoxin <=> H2 + 2 Oxidizedferredoxin  (cytosol)
   Genes: cpo:COPRO5265_0933 or thh:CDI07_08765 or barc:AOA65_1904

13. RXN-11289 (rxn28184_c)
   Isopentenyldiphosphate + DMAPP + H2 <=> neryl diphosphate + PPi + 4 H+  (cytosol)

14. RXN-11280 (rxn28180_c)
   neryl diphosphate + 3 H+ <=> neryl cation + PPi  (cytosol)

15. RXN-11281 (rxn28181_c)
   neryl cation <=> alpha-terpinyl cation + H2  (cytosol)

16. rxn41598_c, EC 1.18.6.2
   40 H2O + 40 ATP + N2 + 12 Reduced-ferredoxins <=> 40 ADP + 40 Phosphate + 2 NH3 + 26 H+ + 3 H2 + 12 Oxidized-ferredoxins  (cytosol)

17. RXN-11287 (rxn28183_c)
   alpha-terpinyl cation <=> (-)-beta-Phellandrene + H+  (cytosol)

18. N-Acetylmuramoyl-Ala amidohydrolase (rxn02875_c), EC 3.5.1.28
   N-Acetylmuramoyl-Ala + H2O <=> N-Acetyl-D-muramoate + L-Alanine  (cytosol)
   Genes: cth:Cthe_0605 or dpm:FNV33_04275 or cchv:BTM20_02920 or sala:ESZ53_09815 or micg:GJV80_20440 or bcy:Bcer98_3768

19. Protein biosynthesis (protein_rxn)
   0.5 L-Alanine + 0.25 L-Arginine + 0.5 L-Asparagine + 0.5 L-Aspartate + 0.05 L-Cysteine + 0.25 L-Glutamine + 0.5 L-Glutamate + 0.5 Glycine + 0.05 L-Histidine + 0.5 L-Isoleucine + 0.5 L-Leucine + 0.5 L-Lysine + 0.25 L-Methionine + 0.5 L-Phenylalanine + 0.25 L-Proline + 0.5 L-Serine + 0.5 L-Threonine + 0.05 L-Tryptophan + 0.25 L-Tyrosine + 0.5 L-Valine + H2O + 20 ATP => Protein biosynthesis + 20 ADP + 20 Phosphate  (cytosol)

20. Biomass Reaction (biomass_GmPos)
   0.4 Protein biosynthesis + 0.15 RNA transcription + 0.05 DNA replication + 0.05 Lipid + 0.2 Cell Wall polymer + 0.2 Cofactor Pool + 20 H2O + 20 ATP => Biomass + 20 ADP + 20 Phosphate  (cytosol)

21. Dihydrolipoamide Dehydrogenase (rxn38078_c), EC 1.8.1.4
   Dihydrolipoamide + NAD <=> NADH + H+ + Lipoamide  (cytosol)
   Genes: ard:AXF14_10010 or ntp:CRH09_11370 or cthm:CFE_2278

22. PYRUVATEDECARB-RXN (rxn38276_c), EC 1.2.4.1
   Lipoamide + Pyruvate + H+ => S-Acetyldihydrolipoamide + CO2  (cytosol)
   Genes: ard:AXF14_09790

23. 2-dehydro-L-idonate:NADP+ 5-oxidoreductase (rxn15833_c), EC 1.1.1.274
   2-Dehydro-D-galactonate + NADP <=> 2,5-diketo-D-gluconate + NADPH + H+  (cytosol)
   Genes: mio:AOA12_17265 or actz:CWT12_09810 or actz:CWT12_09815 or actz:CWT12_00070 or achr:C2U31_17065

24. ATP:adenylylsulfate 3'-phosphotransferase (rxn03372_c), EC 2.7.1.25
   Adenylylselenate + ATP <=> 3'-Phosphoadenylylselenate + ADP + H+  (cytosol)
   Genes: brad:BF49_4252 or cdq:BOQ54_18705 or nio:NITINOP_1277 or rpa:RPA0753 or dvn:HQ394_03370

25. 1.3.1.10-RXN (rxn37889_c), EC 1.3.1.104, 1.3.1.39
   Acyl-[acyl-carrier protein] + NADP <=> trans-2,3-Dehydroacyl-[acyl-carrier protein] + NADPH + H+  (cytosol)
   Genes: caba:SBC2_30110

26. glutathione-disulfide reductase (rxn34789_c), EC 1.8.1.7
   NADH + H+ + Oxidized glutathione <=> NAD + 2 GSH  (cytosol)
   Genes: pzu:PHZ_c1988

27. NADH:(quinone-acceptor) oxidoreductase (rxn06429_c), EC 1.6.5.2
   Vitamin K + NADH + H+ <=> Reduced Vitamin K + NAD  (cytosol)
   Genes: dat:HRM2_16600 or bcz:BCE33L3128

28. (S)-2-Acetolactate pyruvate-lyase (carboxylating) (rxn34626_c), EC 2.2.1.6
   Pyruvate + 2-Hydroxyethyl-ThPP <=> (2S)-2-hydroxy-2-methyl-3-oxobutanoate + TPP  (cytosol)
   Genes: ard:AXF14_00360 or actz:CWT12_09005

29. (S)-2-Aceto-2-hydroxybutanoate pyruvate-lyase (carboxylating) (rxn31792_c), EC 2.2.1.6
   2-Oxobutyrate + 2-Hydroxyethyl-ThPP <=> 2-Aceto-2-hydroxybutanoate + TPP  (cytosol)
   Genes: ard:AXF14_00360 or actz:CWT12_09005

30. 2-Acetolactate pyruvate-lyase (carboxylating) (rxn33391_c), EC 2.2.1.6
   Pyruvate + 2-Hydroxyethyl-ThPP <=> TPP + ALCTT  (cytosol)
   Genes: ard:AXF14_00360 or actz:CWT12_09005

31. Purine-Nucleoside:Phosphate Ribosyltransferase (rxn01684_c), EC 2.4.2.1
   Purine + Ribose 1-phosphate => Nebularine + Phosphate  (cytosol)
   Genes: ols:Olsu_1422 or ard:AXF14_12100 or ard:AXF14_00565 or jde:Jden_0835 or actp:B6G06_00570

32. R05617_c (rxn31476_c)
   14 Farnesylfarnesylgeraniol + 37 1-4-Dihydroxy-2-naphthoate <=> 27 CO2 + 14 PPi + 135 H+ + 47 2dmmq7  (cytosol)
   Genes: air:NCTC12972_00124

33. Fructokinase (rxn33497_c), EC 2.7.1.1, 2.7.1.4
   ATP + D-Fructose <=> ADP + H+ + D-fructose-6-phosphate  (cytosol)
   Genes: acq:AM609_11030

34. ATP:N-acetyl-D-glucosamine 1-phosphotransferase (rxn15882_c), EC 2.7.1.162
   ATP + N-Acetyl-beta-D-glucosamine <=> 2-acetamido-2-deoxy-1-O-phosphonato-alpha-D-glucopyranose + ADP + H+  (cytosol)
   Genes: mro:MROS_1678 or pacd:EGX94_02510

35. rxn03282 (rxn03282_c), EC 1.1.1.1
   5beta-Cholestane-3alpha,7alpha,26-triol + NAD <=> 3alpha,7alpha-Dihydroxy-5beta-cholestan-26-al + NADH + H+  (cytosol)
   Genes: blo:BL1090 or ret:RHE_CH00460

36. Histidinol dehydrogenase (rxn28381_c), EC 1.1.1.23
   H2O + 2 NAD + L-Histidinol <=> 2 NADH + 3 H+ + L-Histidine  (cytosol)
   Genes: ard:AXF14_09240

37. 3'(2'),5'-BISPHOSPHATE-NUCLEOTIDASE-RXN (rxn32810_c), EC 3.1.3.7
   H2O + Adenosine 3-5-bisphosphate => Phosphate + AMP  (cytosol)
   Genes: dal:Dalk_2742 or asla:NCTC11923_01252 or kst:KSMBR1_2007

38. Atp:L-Selenomethione S-Adenosyltransferase (rxn03264_c), EC 2.5.1.6
   Selenomethionine + H2O + ATP <=> Se-Adenosylselenomethionine + Phosphate + PPi + H+  (cytosol)
   Genes: ard:AXF14_10530

39. Monocarboxylic acid amide amidohydrolase (rxn06522_c), EC 3.5.1.4
   Monocarboxylic acid amide + H2O <=> NH3 + Carboxylic acid  (cytosol)
   Genes: mvq:MYVA_1393 or lagg:B0E33_10030

40. Dolichyl-phosphate-D-mannose:protein O-D-mannosyltransferase (rxn11590_c), EC 2.4.1.109
   Protein serine + Dolichyl phosphate D-mannose <=> O-D-Mannosylprotein + H+ + Dolichyl phosphate  (cytosol)
   Genes: acq:AM609_11315

41. precorrin-6Y C5,15-methyltransferase (decarboxylating) (rxn04051_c), EC 2.1.1.132
   Cobalt-precorrin 6B + 2 S-Adenosyl-L-methionine <=> Cobalt-precorrin 8 + CO2 + 2 S-Adenosyl-homocysteine + H+  (cytosol)
   Genes: eav:EH197_13965

42. Aconitate Hydratase, Glyoxysome (rxn35518_c), EC 4.2.1.3
   Citrate <=> Isocitrate  (cytosol)
   Genes: acq:AM609_05655

43. [enzyme]-S-sulfanylcysteine:tRNA-uridine sulfurtransferase(ATP-hydrolysing) (rxn14132_c), EC 2.8.1.4
   tRNA uridine + C15812 + ATP <=> tRNA containing s2U + C15811 + PPi + AMP  (cytosol)
   Genes: ard:AXF14_00785

44. 2-Methyl-3-oxopropanoate:NAD+ oxidoreductase (CoA-propanoylating) (rxn00671_c), EC 1.2.1.27
   3-Oxo-2-methylpropanoate + NAD + CoA <=> NADH + CO2 + Propionyl-CoA  (cytosol)
   Genes: aos:AXE84_01640

45. biotin carboxylase (rxn34708_c), EC 6.3.4.14
   ATP + H2CO3 + Holo-[carboxylase] <=> Carboxybiotin-carboxyl-carrier protein + ADP + Phosphate + H+  (cytosol)
   Genes: ard:AXF14_10580

46. Glucose 6-Phosphate Dehydrogenase (G6P-A) (rxn35355_c), EC 1.1.1.49
   NADP + 6-O-phosphonato-alpha-D-glucopyranose <=> NADPH + H+ + 6-phospho-D-glucono-1-5-lactone  (cytosol)
   Genes: ard:AXF14_10830

47. CTP:tRNA cytidylyltransferase (rxn16221_c), EC 2.7.7.72
   tRNA with a 3' cytidine + CTP <=> tRNA with a 3' CC + PPi + H+  (cytosol)
   Genes: chu:CHU_2535

48. ATP:tRNA adenylyltransferase (rxn16223_c), EC 2.7.7.72
   tRNA with a 3' CC + ATP <=> tRNA with a 3' CCA end + PPi + H+  (cytosol)
   Genes: chu:CHU_2535

49. O3-Acetyl-L-serine acetate-lyase (adding hydrogen sulfide) (rxn33241_c), EC 2.5.1.47, 2.5.1.49
   H2S2O3 + O-Acetyl-L-serine + trdrd <=> Acetate + H+ + Sulfite + L-Cysteine + trdox  (cytosol)
   Genes: acq:AM609_08745

50. Hydrogen Sulfide Nadp Oxidoreductase (rxn31408_c)
   3 H2O + NADP + H2S <=> NADPH + 5 H+ + Sulfite  (cytosol)

51. O-Succinylhomoserine (Thiol)-Lyase (rxn32907_c), EC 2.5.1.48
   L-Cysteine + O-Succinyl-L-homoserine => Cystathionine + Succinate + H+  (cytosol)
   Genes: ahw:NCTC11636_01552

52. protoporphyrinogen oxidase (anaerobic) (rxn09180_c), EC 1.3.3.4
   3 Fumarate + ProtoporphyrinogenIX <=> 3 Succinate + Protoporphyrin  (cytosol)

53. 4-(phosphonooxy)threonine:NAD oxidoreductase (rxn11663_c), EC 1.1.1.262
   NAD + 4-(Phosphonooxy)-threonine => NADH + CO2 + 3-Amino-2-oxopropyl phosphate  (cytosol)
   Genes: rhj:HZY79_12550

54. Protein N6 Octanoyl Lysine Sulfur Sulfurtransferase (rxn31528_c)
   2 S + S-Adenosyl-L-methionine + Protein N6-(octanoyl)lysine <=> Protein N6-(lipoyl)lysine + L-Methionine + H+ + 5'-Deoxyadenosine  (cytosol)
   Genes: acq:AM609_07335

55. Palmitoyl-CoA desaturase (n-C16:0CoA -> n-C16:1CoA) (rxn09459_c)
   NADPH + O2 + 2 H+ + Palmitoyl-CoA <=> 2 H2O + NADP + Hexadecenoyl-CoA  (cytosol)

56. Fatty acid oxidation (double bond on even num. carbon), peroxisomal (rxn09470_c)
   Hexadecenoyl-CoA + 7 H2O + 7 NAD + NADPH + 7 O2 + 7 CoA <=> 7 NADH + NADP + 8 Acetyl-CoA + 7 H2O2 + 7 H+  (cytosol)

57. Fatty acid oxidation (double bond on even num. carbon), peroxisomal (rxn09468_c)
   Octadecenoyl-CoA + 8 H2O + 8 NAD + NADPH + 8 O2 + 8 CoA <=> 8 NADH + NADP + 9 Acetyl-CoA + 8 H2O2 + 8 H+  (cytosol)

58. Cofactor Pool (cofactor_rxn)
   0.005 Mn2+ + 0.005 K+ + 0.005 BIOT + 0.005 PAN + 0.005 Pyridoxol + 0.005 Folate + 0.005 Nicotinamide + 0.005 ABEE + 0.005 Riboflavin + 0.005 Thiamin + 0.005 Co2+ + 0.005 Mg + 0.005 Na+ + 0.005 Ca2+ + 0.005 Fe2+ + 0.005 Cl- + 0.005 Acetyl-CoA + 0.0005 CoA + 0.0005 FAD + 0.005 NAD + 0.005 NADH + 0.005 NADP + 0.005 NADPH + 0.005 ATP + 0.005 ADP + 0.5 Phosphate + 0.005 PPi + 0.005 GTP + 0.005 GDP => Cofactor Pool  (cytosol)

59. glycerol-3-phosphate acyltransferase (C14:0) (rxn08547_c), EC 2.3.1.15
   Glycerol-3-phosphate + Myristoyl-ACP <=> 1-tetradecanoyl-sn-glycerol 3-phosphate + ACP  (cytosol)

60. 1-tetradecanoyl-sn-glycerol 3-phosphate O-acyltransferase (n-C14:0) (rxn08084_c), EC 2.3.1.51
   1-tetradecanoyl-sn-glycerol 3-phosphate + H+ + Myristoyl-ACP <=> 1,2-ditetradecanoyl-sn-glycerol 3-phosphate + ACP  (cytosol)

61. Phosphatidate phosphatase (n-C14:0) (rxn09063_c), EC 3.1.3.4
   1,2-ditetradecanoyl-sn-glycerol 3-phosphate + H2O <=> Phosphate + H+ + 1,2-Diacyl-sn-glycerol ditetradecanoyl  (cytosol)

62. myristoyl-UDP-glucosyltransferase (monoglucosyl) (rxn10281_c)
   1,2-Diacyl-sn-glycerol ditetradecanoyl + UDP-glucose <=> Monoglucosyl-1,2 dimyristoylglycerol + UDP  (cytosol)

63. Lipid composition (lipid_rxn)
   0.005 Phosphatidylglycerophosphate ditetradecanoyl + 0.005 Phosphatidylglycerophosphate dihexadecanoyl + 0.005 Phosphatidylglycerol dioctadecanoyl + 0.005 Diglucosyl-1,2 dipalmitoylglycerol + 0.005 Diglucosyl-1,2 dimyristoylglycerol + 0.005 Monoglucosyl-1,2 dipalmitoylglycerol + 0.005 Monoglucosyl-1,2 dimyristoylglycerol => Lipid  (cytosol)

64. myristoyl-UDP-glucosyltransferase (diglucosyl) (rxn10272_c)
   UDP-glucose + Monoglucosyl-1,2 dimyristoylglycerol <=> UDP + Diglucosyl-1,2 dimyristoylglycerol  (cytosol)

65. CDP-Diacylglycerol pyrophostatase (n-C14:0) (rxn08200_c), EC 3.6.1.26
   CDP-1,2-ditetradecanoylglycerol + H2O <=> CMP + H+ + 1,2-ditetradecanoyl-sn-glycerol 3-phosphate  (cytosol)

66. stearoyl-CoA desaturase (n-C18:0CoA -> n-C18:1CoA) (rxn09458_c)
   strcoa + NADPH + O2 + 2 H+ <=> 2 H2O + NADP + Octadecenoyl-CoA  (cytosol)

67. palmitoyl-UDP-glucosyltransferase (monoglucosyl) (rxn10280_c)
   1,2-Diacyl-sn-glycerol dihexadecanoyl + UDP-glucose <=> UDP + Monoglucosyl-1,2 dipalmitoylglycerol  (cytosol)

68. palmitoyl-UDP-glucosyltransferase (diglucosyl) (rxn10271_c)
   UDP-glucose + Monoglucosyl-1,2 dipalmitoylglycerol <=> UDP + Diglucosyl-1,2 dipalmitoylglycerol  (cytosol)

69. Udp-N-Acetylmuramoyl-L-Alanyl-Gamma-D-Glutamyl-L-Lysyl-D-Alanyl-D-Alanine Carboxypeptidase (rxn06744_c), EC 3.4.17.8
   H2O + UDP-N-acetylmuramoyl-L-alanyl-D-glutamyl-L-lysyl-D-alanyl-D-alanine <=> UDP-N-acetylmuramoyl-L-alanyl-D-glutamyl-L-lysyl-D-alanine + D-Alanine  (cytosol)

70. UDP-N-acetylmuramoyl-L-alanyl-gamma-D-glutamyl-L-lysyl-D-alanyl-D-alanine carboxypeptidase (rxn14121_c)
   H2O + UDPMurAc(oyl-L-Ala-D-gamma-Glu-L-Lys-D-Ala-D-Ala) <=> D-Alanine + UDP-N-acetylmuramoyl-L-alanyl-D-glutamyl-L-lysyl-D-alanine  (cytosol)

71. Teichoic acid biosynthesis (teichoicacid_rxn)
   N-Acetyl-beta-D-mannosaminyl-1,4-N-acetyl-D- glucosaminyldiphosphoundecaprenol + CDPglycerol => Teichoic acid + CMP  (cytosol)

72. Gram positive cell wall biosynthesis (GmPos_cellwall)
   0.05 Teichoic acid + 1.5 generic peptidoglycan (mass) => Cell Wall polymer  (cytosol)

73. alcohol dehydrogenase [NAD(P)+] (rxn35958_c), EC 1.1.1.71
   NAD + H+ + Fenchyl alcohol <=> (R)-(+)-Citronellal + NADH  (cytosol)

74. Aldehyde Dehydrogenase [Nad(P)+] (rxn36480_c), EC 1.2.1.5
   H2O + NAD + (R)-(+)-Citronellal <=> NADH + Decanoate  (cytosol)

75. Hydrogen selenide:NADP+ oxidoreductase (rxn06418_c), EC 1.8.1.2
   3 H2O + 3 NADPH + Selenide <=> 3 NADP + 10 H+ + Selenite  (cytosol)

76. Peptidoglycan synthesis (peptidoglycan_rxn)
   Undecaprenyl-diphospho-N-acetylmuramoyl-(N-acetylglucosamine)-L-alanyl-gamma-D-glutamyl-L-lysyl-D-alanyl-D-alanine + Undecaprenyl-diphospho-N-acetylmuramoyl--N-acetylglucosamine-L-ala-D-glu-meso-2-6-diaminopimeloyl-D-ala-D-ala + 4 ATP + H2O => generic peptidoglycan (mass) + Bactoprenyl diphosphate + 0.5 D-Alanine + 4 ADP + 4 Phosphate  (cytosol)

77. Phosphatidylglycerol synthase (n-C14:0) (rxn09109_c), EC 2.7.8.5
   CDP-1,2-ditetradecanoylglycerol + Glycerol-3-phosphate <=> CMP + Phosphatidylglycerophosphate ditetradecanoyl  (cytosol)

78. RNA transcription (rna_rxn)
   0.5 CTP + 0.5 UTP + 2 ATP + 0.5 GTP + H2O => RNA transcription + 2 ADP + 2 Phosphate + PPi  (cytosol)

79. Glycerol-3-Phosphate: Acyl-Coa Acyltransferase (16:0) (rxn10202_c), EC 2.3.1.15
   H+ + Glycerol-3-phosphate + Palmitoyl-CoA <=> CoA + 1-hexadecanoyl-sn-glycerol 3-phosphate  (cytosol)

80. palmitoyl-1-acylglycerol-3-phosphate O-acyltransferase (rxn10211_c), EC 2.3.1.51
   1-hexadecanoyl-sn-glycerol 3-phosphate + Palmitoyl-CoA <=> 1,2-dihexadecanoyl-sn-glycerol 3-phosphate + CoA  (cytosol)

81. diacylglycerol kinase (n-C16:0) (rxn34879_c), EC 2.7.1.107
   ATP + 1,2-Diacyl-sn-glycerol dihexadecanoyl <=> ADP + 1,2-dihexadecanoyl-sn-glycerol 3-phosphate  (cytosol)

82. CDP-Diacylglycerol pyrophostatase (n-C16:0) (rxn08202_c), EC 3.6.1.26
   CDP-1,2-dihexadecanoylglycerol + H2O <=> CMP + H+ + 1,2-dihexadecanoyl-sn-glycerol 3-phosphate  (cytosol)

83. stearoyl-1-acylglycerol-3-phosphate O-acyltransferase (rxn10213_c), EC 2.3.1.51
   H+ + strcoa + 1-octadecanoyl-sn-glycerol 3-phosphate <=> 1,2-dioctadecanoyl-sn-glycerol 3-phosphate + CoA  (cytosol)

84. cardiolipin hydrolase (periplasm, n-C18:0) (rxn08224_c)
   cardiolipin tetraoctadecanoyl + H2O <=> 1,2-dioctadecanoyl-sn-glycerol 3-phosphate + Phosphatidylglycerol dioctadecanoyl  (cytosol)

85. cardiolipin synthase (periplasmic, n-C18:0) (rxn08231_c)
   2 Phosphatidylglycerol dioctadecanoyl <=> cardiolipin tetraoctadecanoyl + Glycerol  (cytosol)

86. Phosphatidylglycerol synthase (n-C16:0) (rxn09111_c), EC 2.7.8.5
   Glycerol-3-phosphate + CDP-1,2-dihexadecanoylglycerol <=> CMP + Phosphatidylglycerophosphate dihexadecanoyl  (cytosol)

87. DNA replication (dna_rxn)
   dATP + 0.5 dCTP + TTP + 0.5 dGTP + 4 ATP + H2O => DNA replication + 4 ADP + 4 Phosphate + PPi  (cytosol)

88. L-Arginine,NADPH:oxygen oxidoreductase (nitric-oxide-forming) (rxn00399_c), EC 1.14.13.39
   NADPH + 3 O2 + 2 L-Arginine => 2 H2O + NADP + H+ + 2 Citrulline + 2 NO  (cytosol)

89. rxn40643_c, EC 1.14.14.47
   3 Reduced-flavodoxins + 4 O2 + 2 L-Arginine + 4 H+ <=> 3 Oxidized-flavodoxins + 4 H2O + 2 Citrulline + 2 NO  (cytosol)

90. Sodium Pump (rxn18910_c), EC 3.6.3.9, 7.2.2.l
   H2O [extracellular] + ATP [cytosol] + 2 K+ [extracellular] + 3 Na+ [extracellular] <=> ADP [cytosol] + Phosphate [cytosol] + H+ [cytosol] + 2 K+ [cytosol] + 3 Na+ [cytosol]